Biosynthesis of secondary metabolites - Anatilimnocola aquadivae NA78
KEGG pathway aaqd01110
Organism: Anatilimnocola aquadivae NA78
Projected from a reference pathway through KEGG orthologs, so not all of it need apply to this organism.
Only part of this genome's gene assignments is listed here.
Class: Pathway map

Reactions
3-(Imidazol-4-yl)-2-oxopropyl phosphate <=> L-Histidinol phosphate. L-Histidinol phosphate + 2-Oxoglutarate <=> 3-(Imidazol-4-yl)-2-oxopropyl phosphate + L-Glutamate (R03243, EC 2.6.1.9). Catalysed by histidinol-phosphate aminotransferase: hisC (NA78x_005195).
L-Glutamate <=> L-Glutamyl-tRNA(Glu). tRNA(Glu) + L-Glutamate + ATP <=> L-Glutamyl-tRNA(Glu) + Diphosphate + AMP (R05578, EC 6.1.1.17). Catalysed by glutamyl-tRNA synthetase: gltX (NA78x_003793).
L-Glutamyl-tRNA(Glu) <=> (S)-4-Amino-5-oxopentanoate. L-Glutamyl-tRNA(Glu) + NADPH + H+ <=> (S)-4-Amino-5-oxopentanoate + tRNA(Glu) + NADP+ (R04109, EC 1.2.1.70). Catalysed by glutamyl-tRNA reductase: hemA (NA78x_001501).
Glycine <=> Ammonia. Glycine + Tetrahydrofolate + NAD+ <=> 5,10-Methylenetetrahydrofolate + Ammonia + CO2 + NADH + H+ (R01221, EC 1.4.1.27). Catalysed by dihydrolipoyl dehydrogenase: lpdA (NA78x_006006); glycine cleavage system T protein (aminomethyltransferase): gcvT (NA78x_002583).
GTP <=> 2,5-Diamino-6-(5-phospho-D-ribosylamino)pyrimidin-4(3H)-one. GTP + 4 H2O <=> Formate + 2,5-Diamino-6-(5-phospho-D-ribosylamino)pyrimidin-4(3H)-one + 2 Orthophosphate (R00425, EC 3.5.4.25). Catalysed by 3,4-dihydroxy 2-butanone 4-phosphate synthase / GTP cyclohydrolase II: ribA (NA78x_006298).
D-Ribulose 5-phosphate <=> L-3,4-Dihydroxybutan-2-one 4-phosphate. D-Ribulose 5-phosphate <=> L-3,4-Dihydroxybutan-2-one 4-phosphate + Formate (R07281, EC 4.1.99.12). Catalysed by 3,4-dihydroxy 2-butanone 4-phosphate synthase / GTP cyclohydrolase II: ribA.
L-Methionine <=> S-Adenosyl-L-methionine. Orthophosphate + Diphosphate + S-Adenosyl-L-methionine <=> ATP + L-Methionine + H2O (R00177, EC 2.5.1.6). Catalysed by S-adenosylmethionine synthetase: metK (NA78x_002598).
LL-2,6-Diaminoheptanedioate <=> meso-2,6-Diaminoheptanedioate (R02735, EC 5.1.1.7). Catalysed by diaminopimelate epimerase: dapF (NA78x_000832).
2-Dehydro-3-deoxy-D-arabino-heptonate 7-phosphate <=> 3-Dehydroquinate. 2-Dehydro-3-deoxy-D-arabino-heptonate 7-phosphate <=> 3-Dehydroquinate + Orthophosphate (R03083, EC 4.2.3.4). Catalysed by 3-dehydroquinate synthase: aroB (NA78x_004352).
Phenylpyruvate <=> L-Phenylalanine. L-Phenylalanine + 2-Oxoglutarate <=> Phenylpyruvate + L-Glutamate (R00694, EC 2.6.1.9). Catalysed by histidinol-phosphate aminotransferase: hisC.
Pyruvate <=> Acetyl-CoA. Pyruvate + CoA + NAD+ <=> Acetyl-CoA + CO2 + NADH + H+ (R00209, EC 1.2.1.104). Catalysed by dihydrolipoyl dehydrogenase: lpdA.
L-Tyrosine <=> 3-(4-Hydroxyphenyl)pyruvate. L-Tyrosine + 2-Oxoglutarate <=> 3-(4-Hydroxyphenyl)pyruvate + L-Glutamate (R00734, EC 2.6.1.9). Catalysed by histidinol-phosphate aminotransferase: hisC.
2-Oxoglutarate <=> Succinyl-CoA. 2-Oxoglutarate + CoA + NAD+ <=> Succinyl-CoA + CO2 + NADH + H+ (R08549, EC 1.2.1.105). Catalysed by dihydrolipoyl dehydrogenase: lpdA.
N-Acetyl-L-glutamate <=> N-Acetyl-L-glutamate 5-phosphate. ATP + N-Acetyl-L-glutamate <=> ADP + N-Acetyl-L-glutamate 5-phosphate (R02649, EC 2.7.2.8). Catalysed by acetylglutamate kinase: argB (NA78x_003606).
L-Serine <=> Pyruvate. L-Serine <=> Pyruvate + Ammonia (R00220, EC 4.3.1.19). Catalysed by threonine dehydratase: ilvA (NA78x_001618), ilvA (NA78x_002652).
N-Acetyl-L-glutamate 5-semialdehyde <=> N-Acetyl-L-glutamate 5-phosphate. N-Acetyl-L-glutamate 5-semialdehyde + Orthophosphate + NADP+ <=> N-Acetyl-L-glutamate 5-phosphate + NADPH + H+ (R03443, EC 1.2.1.38). Catalysed by N-acetyl-gamma-glutamyl-phosphate reductase: argC (NA78x_000863).
2-Oxoadipate <=> Glutaryl-CoA. 2-Oxoadipate + CoA + NAD+ <=> Glutaryl-CoA + CO2 + NADH + H+ (R01933, EC 1.2.1.-). Catalysed by dihydrolipoyl dehydrogenase: lpdA.
Starch <=> D-Glucose 1-phosphate. Starch + Orthophosphate <=> Amylose + D-Glucose 1-phosphate (R02111, EC 2.4.1.1). Catalysed by 4-alpha-glucanotransferase: malQ (NA78x_004533); 4-alpha-glucanotransferase: NA78x_000925.
L-Threonine <=> 2-Oxobutanoate. L-Threonine <=> 2-Oxobutanoate + Ammonia (R00996, EC 4.3.1.19). Catalysed by threonine dehydratase: ilvA.
Xanthosine 5'-phosphate <=> Xanthine. Xanthosine 5'-phosphate + Diphosphate <=> Xanthine + 5-Phospho-alpha-D-ribose 1-diphosphate (R02142, EC 2.4.2.8). Catalysed by hypoxanthine phosphoribosyltransferase: hpt (NA78x_005613).
Sulfate <=> Adenylyl sulfate. ATP + Sulfate <=> Diphosphate + Adenylyl sulfate (R00529, EC 2.7.7.4). Catalysed by sulfate adenylyltransferase subunit 2: cysD (NA78x_001001).
Enzyme N6-(dihydrolipoyl)lysine + NAD+ <=> Enzyme N6-(lipoyl)lysine + NADH + H+ (R07618, EC 1.8.1.4). Catalysed by dihydrolipoyl dehydrogenase: lpdA.
